A KEGG organism pathway
Organism: Chryseobacterium oranimense (Prokaryotes > Bacteria > Bacteroidota > Chryseobacterium) (part 2 of 6)
The steps and any description are KEGG's general ones. This genome's genes are matched to them by orthology.

[Reaction sequence 9]
4. 5-Aminolevulinate <=> Porphobilinogen. 2 5-Aminolevulinate <=> Porphobilinogen + 2 H2O (R00036, EC 4.2.1.24). Catalysed by porphobilinogen synthase: hemB (N0B40_00780).
5. Porphobilinogen <=> Hydroxymethylbilane. 4 Porphobilinogen + H2O <=> Hydroxymethylbilane + 4 Ammonia (R00084, EC 2.5.1.61). Catalysed by hydroxymethylbilane synthase: hemC (N0B40_14830).
6. Hydroxymethylbilane <=> Uroporphyrinogen III. Hydroxymethylbilane <=> Uroporphyrinogen III + H2O (R03165, EC 4.2.1.75). Catalysed by uroporphyrinogen-III synthase: N0B40_14460, N0B40_14845.
7. Uroporphyrinogen III <=> Coproporphyrinogen III. Uroporphyrinogen III <=> Coproporphyrinogen III + 4 CO2 (R03197, EC 4.1.1.37). Catalysed by uroporphyrinogen decarboxylase: hemE (N0B40_14850).
8. Coproporphyrinogen III <=> Protoporphyrinogen IX. Coproporphyrinogen III + 2 S-Adenosyl-L-methionine <=> Protoporphyrinogen IX + 2 CO2 + 2 L-Methionine + 2 5'-Deoxyadenosine (R06895, EC 1.3.98.3). Catalysed by oxygen-independent coproporphyrinogen III oxidase: hemN (N0B40_08245).
9. Protoporphyrinogen IX <=> Protoporphyrin. Protoporphyrinogen IX + 3 Acceptor <=> Protoporphyrin + 3 Reduced acceptor (R12605, EC 1.3.99.-). Catalysed by protoporphyrinogen IX oxidase: N0B40_09025.
10. Protoporphyrin <=> Heme. Protoporphyrin + Fe2+ <=> Heme + 2 H+ (R00310, EC 4.98.1.1). Catalysed by protoporphyrin/coproporphyrin ferrochelatase: hemH (N0B40_19625).

[Reaction sequence 10]
1. ADP <=> dADP. dADP + Thioredoxin disulfide + H2O <=> Thioredoxin + ADP (R02017, EC 1.17.4.1). Catalysed by ribonucleoside-diphosphate reductase alpha chain: N0B40_00475; ribonucleoside-diphosphate reductase beta chain: N0B40_00485.
2. dADP <=> dATP. ATP + dADP <=> ADP + dATP (R01137, EC 2.7.4.6). Catalysed by nucleoside-diphosphate kinase: N0B40_07480.
3. New starting compound: GDP <=> dGDP. dGDP + Thioredoxin disulfide + H2O <=> GDP + Thioredoxin (R02019, EC 1.17.4.1). Catalysed by ribonucleoside-diphosphate reductase alpha chain: N0B40_00475; ribonucleoside-diphosphate reductase beta chain: N0B40_00485.
4. dGDP <=> dGTP. ATP + dGDP <=> ADP + dGTP (R01857, EC 2.7.4.6). Catalysed by nucleoside-diphosphate kinase: N0B40_07480.
5. New starting compound: CDP <=> dCDP. dCDP + Thioredoxin disulfide + H2O <=> Thioredoxin + CDP (R02024, EC 1.17.4.1). Catalysed by ribonucleoside-diphosphate reductase alpha chain: N0B40_00475; ribonucleoside-diphosphate reductase beta chain: N0B40_00485.
6. dCDP <=> dCTP. ATP + dCDP <=> ADP + dCTP (R02326, EC 2.7.4.6). Catalysed by nucleoside-diphosphate kinase: N0B40_07480.
7. New starting compound: UDP <=> dUDP. dUDP + Thioredoxin disulfide + H2O <=> Thioredoxin + UDP (R02018, EC 1.17.4.1). Catalysed by ribonucleoside-diphosphate reductase alpha chain: N0B40_00475; ribonucleoside-diphosphate reductase beta chain: N0B40_00485.
8. dUDP <=> dUTP. ATP + dUDP <=> ADP + dUTP (R02331, EC 2.7.4.6). Catalysed by nucleoside-diphosphate kinase: N0B40_07480.

[Reaction sequence 11]
1. Oxaloacetate <=> Phosphoenolpyruvate. ATP + Oxaloacetate <=> ADP + Phosphoenolpyruvate + CO2 (R00341, EC 4.1.1.49). Catalysed by phosphoenolpyruvate carboxykinase (ATP): pckA (N0B40_13870).
2. Phosphoenolpyruvate <=> 2-Phospho-D-glycerate. Reaction R00658 (eno), as in step 9 of reaction sequence 8.
3. 2-Phospho-D-glycerate <=> 3-Phospho-D-glycerate. Reaction R01518 (gpmI), as in step 8 of reaction sequence 8.
4. 3-Phospho-D-glycerate <=> 3-Phospho-D-glyceroyl phosphate. Reaction R01512 (N0B40_15955), as in step 7 of reaction sequence 8.
5. 3-Phospho-D-glyceroyl phosphate <=> D-Glyceraldehyde 3-phosphate. Reaction R01061 (gap), as in step 6 of reaction sequence 8.
6. D-Glyceraldehyde 3-phosphate <=> Glycerone phosphate. Reaction R01015 (tpiA), as in step 5 of reaction sequence 8.
7. Glycerone phosphate + D-Glyceraldehyde 3-phosphate <=> D-Fructose 1,6-bisphosphate. Reaction R01068 (fbaA), as in step 4 of reaction sequence 8.
8. D-Fructose 1,6-bisphosphate <=> D-Fructose 6-phosphate. D-Fructose 1,6-bisphosphate + H2O <=> D-Fructose 6-phosphate + Orthophosphate (R00762, EC 3.1.3.11). Catalysed by fructose-1,6-bisphosphatase I: fbp (N0B40_01530).

[Reaction sequence 12]
1. L-Glutamyl-tRNA(Glu) <=> (S)-4-Amino-5-oxopentanoate. Reaction R04109 (hemA), as in step 2 of reaction sequence 9.
2. (S)-4-Amino-5-oxopentanoate <=> 5-Aminolevulinate. Reaction R02272 (hemL), as in step 3 of reaction sequence 9.
3. 5-Aminolevulinate <=> Porphobilinogen. Reaction R00036 (hemB), as in step 4 of reaction sequence 9.
4. Porphobilinogen <=> Hydroxymethylbilane. Reaction R00084 (hemC), as in step 5 of reaction sequence 9.
5. Hydroxymethylbilane <=> Uroporphyrinogen III. Reaction R03165 (N0B40_14460, N0B40_14845), as in step 6 of reaction sequence 9.
6. Uroporphyrinogen III <=> Precorrin 2. 2 S-Adenosyl-L-methionine + Uroporphyrinogen III <=> 2 S-Adenosyl-L-homocysteine + Precorrin 2 (R03194, EC 2.1.1.107). Catalysed by uroporphyrin-III C-methyltransferase / precorrin-2 dehydrogenase / sirohydrochlorin ferrochelatase: cobA (N0B40_15450).
7. Precorrin 2 <=> Sirohydrochlorin. Precorrin 2 + NAD+ <=> Sirohydrochlorin + NADH + H+ (R03947, EC 1.3.1.76). Catalysed by uroporphyrin-III C-methyltransferase / precorrin-2 dehydrogenase / sirohydrochlorin ferrochelatase: cobA.
8. Sirohydrochlorin <=> Siroheme. Siroheme + 2 H+ <=> Fe2+ + Sirohydrochlorin (R02864, EC 4.99.1.4). Catalysed by uroporphyrin-III C-methyltransferase / precorrin-2 dehydrogenase / sirohydrochlorin ferrochelatase: cobA.

[Reaction sequence 13]
1. Chorismate <=> Anthranilate. Chorismate + Ammonia <=> Anthranilate + Pyruvate + H2O (R00985, EC 4.1.3.27). Catalysed by anthranilate synthase component I: N0B40_08795; anthranilate synthase component II: N0B40_08800. Alternatively: Chorismate + L-Glutamine <=> Anthranilate + Pyruvate + L-Glutamate (R00986, EC 4.1.3.27). Catalysed by anthranilate synthase component I: N0B40_08795; anthranilate synthase component II: N0B40_08800.
2. Anthranilate <=> N-(5-Phospho-D-ribosyl)anthranilate. N-(5-Phospho-D-ribosyl)anthranilate + Diphosphate <=> Anthranilate + 5-Phospho-alpha-D-ribose 1-diphosphate (R01073, EC 2.4.2.18). Catalysed by anthranilate phosphoribosyltransferase: trpD (N0B40_08805).
3. N-(5-Phospho-D-ribosyl)anthranilate <=> 1-(2-Carboxyphenylamino)-1-deoxy-D-ribulose 5-phosphate (R03509, EC 5.3.1.24). Catalysed by phosphoribosylanthranilate isomerase: N0B40_08815.
4. 1-(2-Carboxyphenylamino)-1-deoxy-D-ribulose 5-phosphate <=> Indoleglycerol phosphate. 1-(2-Carboxyphenylamino)-1-deoxy-D-ribulose 5-phosphate <=> Indoleglycerol phosphate + CO2 + H2O (R03508, EC 4.1.1.48). Catalysed by indole-3-glycerol phosphate synthase: trpC (N0B40_08810).
5. Indoleglycerol phosphate <=> L-Tryptophan. L-Serine + Indoleglycerol phosphate <=> L-Tryptophan + D-Glyceraldehyde 3-phosphate + H2O (R02722, EC 4.2.1.20). Catalysed by tryptophan synthase alpha chain: trpA (N0B40_08835); tryptophan synthase beta chain: trpB (N0B40_08830).

[Reaction sequence 14]
1. Acetyl-CoA + Oxaloacetate <=> Citrate. Reaction R00351 (N0B40_13275), as in step 1 of reaction sequence 2.
2. Citrate <=> cis-Aconitate. Reaction R01325 (N0B40_17295, N0B40_17290), as in step 2 of reaction sequence 2.
3. cis-Aconitate <=> Isocitrate. Reaction R01900 (N0B40_17295, N0B40_17290), as in step 2 of reaction sequence 2.
4. Isocitrate <=> Glyoxylate. Isocitrate <=> Succinate + Glyoxylate (R00479, EC 4.1.3.1). Catalysed by isocitrate/methylisocitrate lyase: aceA (N0B40_19930).
5. Acetyl-CoA + Glyoxylate <=> (S)-Malate. (S)-Malate + CoA <=> Acetyl-CoA + H2O + Glyoxylate (R00472, EC 2.3.3.9). Catalysed by malate synthase: aceB (N0B40_19925).
6. (S)-Malate <=> Oxaloacetate. Reaction R00342 (N0B40_01055), as in step 10 of reaction sequence 2.

[Reaction sequence 15]
1. L-Aspartate <=> 4-Phospho-L-aspartate. ATP + L-Aspartate <=> ADP + 4-Phospho-L-aspartate (R00480, EC 2.7.2.4). Catalysed by aspartate kinase: N0B40_01525; bifunctional aspartokinase / homoserine dehydrogenase 1: N0B40_13120, thrA (N0B40_19525).
2. 4-Phospho-L-aspartate <=> L-Aspartate 4-semialdehyde. L-Aspartate 4-semialdehyde + Orthophosphate + NADP+ <=> 4-Phospho-L-aspartate + NADPH + H+ (R02291, EC 1.2.1.11). Catalysed by aspartate-semialdehyde dehydrogenase: N0B40_14290.
3. L-Aspartate 4-semialdehyde <=> L-Homoserine. L-Homoserine + NAD+ <=> L-Aspartate 4-semialdehyde + NADH + H+ (R01773, EC 1.1.1.3). Catalysed by bifunctional aspartokinase / homoserine dehydrogenase 1: N0B40_13120, thrA. Alternatively: L-Homoserine + NADP+ <=> L-Aspartate 4-semialdehyde + NADPH + H+ (R01775, EC 1.1.1.3). Catalysed by bifunctional aspartokinase / homoserine dehydrogenase 1: N0B40_13120, thrA.
4. L-Homoserine <=> O-Phospho-L-homoserine. ATP + L-Homoserine <=> ADP + O-Phospho-L-homoserine (R01771, EC 2.7.1.39). Catalysed by homoserine kinase: N0B40_19520.
5. O-Phospho-L-homoserine <=> L-Threonine. O-Phospho-L-homoserine + H2O <=> L-Threonine + Orthophosphate (R01466, EC 4.2.3.1). Catalysed by threonine synthase: thrC (N0B40_19515).

[Reaction sequence 16 (genes listed for only part of it)]
1. Geranylgeranyl diphosphate <=> Prephytoene diphosphate. 2 Geranylgeranyl diphosphate <=> Diphosphate + Prephytoene diphosphate (R02065, EC 2.5.1.32). Catalysed by 15-cis-phytoene synthase: N0B40_03040.
2. Prephytoene diphosphate <=> 15-cis-Phytoene. Prephytoene diphosphate <=> Diphosphate + 15-cis-Phytoene (R04218, EC 2.5.1.32). Catalysed by 15-cis-phytoene synthase: N0B40_03040.
3. 15-cis-Phytoene <=> 15,9'-dicis-Phytofluene. Reaction R09653. No gene is listed for this step.
4. 15,9'-dicis-Phytofluene <=> 9,15,9'-tricis-zeta-Carotene. Reaction R09654. No gene is listed for this step.
5. 9,15,9'-tricis-zeta-Carotene <=> 9,9'-dicis-zeta-Carotene. Reaction R09655. No gene is listed for this step.
6. 9,9'-dicis-zeta-Carotene <=> 7,9,9'-tricis-Neurosporene. Reaction R09656. No gene is listed for this step.
7. 7,9,9'-tricis-Neurosporene <=> 7,9,7',9'-tetracis-Lycopene. Reaction R09658. No gene is listed for this step.
8. 7,9,7',9'-tetracis-Lycopene <=> Lycopene. Reaction R07512. No gene is listed for this step.
9. From the product of step 2: 15-cis-Phytoene <=> all-trans-Phytofluene. 15-cis-Phytoene + Acceptor <=> all-trans-Phytofluene + Reduced acceptor (R09692, EC 1.3.99.28, 1.3.99.29, 1.3.99.31). Catalysed by phytoene desaturase: crtI (N0B40_03035).
10. all-trans-Phytofluene <=> all-trans-zeta-Carotene. all-trans-Phytofluene + Acceptor <=> all-trans-zeta-Carotene + Reduced acceptor (R04787, EC 1.3.99.28, 1.3.99.29, 1.3.99.31). Catalysed by phytoene desaturase: crtI.
11. all-trans-zeta-Carotene <=> all-trans-Neurosporene. all-trans-zeta-Carotene + Reduced acceptor + Oxygen <=> all-trans-Neurosporene + 2 H2O + Acceptor (R04798, EC 1.3.99.26, 1.3.99.28, 1.3.99.31). Catalysed by phytoene desaturase: crtI.
12. all-trans-Neurosporene <=> Lycopene. all-trans-Neurosporene + Reduced acceptor + Oxygen <=> Lycopene + Acceptor + 2 H2O (R04800, EC 1.3.99.26, 1.3.99.31). Catalysed by phytoene desaturase: crtI.

[Reaction sequence 17]
1. IMP <=> Xanthosine 5'-phosphate. IMP + NAD+ + H2O <=> Xanthosine 5'-phosphate + NADH + H+ (R01130, EC 1.1.1.205). Catalysed by IMP dehydrogenase: guaB (N0B40_17825).
2. Xanthosine 5'-phosphate <=> GMP. ATP + Xanthosine 5'-phosphate + Ammonia <=> AMP + Diphosphate + GMP (R01230, EC 6.3.5.2). Catalysed by GMP synthase (glutamine-hydrolysing): guaA (N0B40_08370). Alternatively: ATP + Xanthosine 5'-phosphate + L-Glutamine + H2O <=> AMP + Diphosphate + GMP + L-Glutamate (R01231, EC 6.3.5.2). Catalysed by GMP synthase (glutamine-hydrolysing): guaA.
3. GMP <=> GDP. ATP + GMP <=> ADP + GDP (R00332, EC 2.7.4.8). Catalysed by guanylate kinase: gmk (N0B40_19540).
4. GDP <=> GTP. ATP + GDP <=> ADP + GTP (R00330, EC 2.7.4.6). Catalysed by nucleoside-diphosphate kinase: N0B40_07480.

[Reaction sequence 18]
1. UMP <=> UDP. ATP + UMP <=> ADP + UDP (R00158, EC 2.7.4.22). Catalysed by uridylate kinase: pyrH (N0B40_06770).
2. UDP <=> UTP. ATP + UDP <=> ADP + UTP (R00156, EC 2.7.4.6). Catalysed by nucleoside-diphosphate kinase: N0B40_07480.
3. UTP <=> CTP. ATP + UTP + Ammonia <=> ADP + Orthophosphate + CTP (R00571, EC 6.3.4.2). Catalysed by CTP synthase: N0B40_19140. Alternatively: ATP + UTP + L-Glutamine + H2O <=> ADP + Orthophosphate + CTP + L-Glutamate (R00573, EC 6.3.4.2). Catalysed by CTP synthase: N0B40_19140.
4. CTP <=> CDP. ATP + CDP <=> ADP + CTP (R00570, EC 2.7.4.6). Catalysed by nucleoside-diphosphate kinase: N0B40_07480.

[Reaction sequence 19]
1. L-Aspartate <=> Iminoaspartate. L-Aspartate + Oxygen <=> Iminoaspartate + Hydrogen peroxide (R00481, EC 1.4.3.16). Catalysed by L-aspartate oxidase: nadB (N0B40_14265).
2. Iminoaspartate <=> Quinolinate. Quinolinate + 2 H2O + Orthophosphate <=> Iminoaspartate + Glycerone phosphate (R04292, EC 2.5.1.72). Catalysed by quinolinate synthase: nadA (N0B40_19535).
3. Quinolinate <=> Nicotinate D-ribonucleotide. Nicotinate D-ribonucleotide + Diphosphate + CO2 <=> Quinolinate + 5-Phospho-alpha-D-ribose 1-diphosphate (R03348, EC 2.4.2.19). Catalysed by nicotinate-nucleotide pyrophosphorylase (carboxylating): nadC (N0B40_14275).
4. Nicotinate D-ribonucleotide <=> Deamino-NAD+. ATP + Nicotinate D-ribonucleotide <=> Diphosphate + Deamino-NAD+ (R03005, EC 2.7.7.18). Catalysed by nicotinate-nucleotide adenylyltransferase: nadD (N0B40_13220).
5. Deamino-NAD+ <=> NAD+. ATP + Deamino-NAD+ + Ammonia <=> AMP + Diphosphate + NAD+ (R00189, EC 6.3.1.5). Catalysed by NAD+ synthase: nadE (N0B40_01140).

[Reaction sequence 20]
1. L-Valine <=> 3-Methyl-2-oxobutanoic acid. Reaction R01214 (N0B40_07430, N0B40_09580), as in step 5 of reaction sequence 5.
2. 3-Methyl-2-oxobutanoic acid <=> 2-Dehydropantoate. 5,10-Methylenetetrahydrofolate + 3-Methyl-2-oxobutanoic acid + H2O <=> Tetrahydrofolate + 2-Dehydropantoate (R01226, EC 2.1.2.11). Catalysed by 3-methyl-2-oxobutanoate hydroxymethyltransferase: panB (N0B40_17225).
3. 2-Dehydropantoate <=> (R)-Pantoate. (R)-Pantoate + NADP+ <=> 2-Dehydropantoate + NADPH + H+ (R02472, EC 1.1.1.169). Catalysed by 2-dehydropantoate 2-reductase: N0B40_07860.
4. New starting compound: L-Aspartate <=> beta-Alanine. L-Aspartate <=> beta-Alanine + CO2 (R00489, EC 4.1.1.11). Catalysed by aspartate 1-decarboxylase: N0B40_00110.
5. (R)-Pantoate + beta-Alanine <=> Pantothenate. ATP + (R)-Pantoate + beta-Alanine <=> AMP + Diphosphate + Pantothenate (R02473, EC 6.3.2.1). Catalysed by pantoate--beta-alanine ligase: panC (N0B40_11435).

[Reaction sequence 21]
1. Pantothenate <=> D-4'-Phosphopantothenate. ATP + Pantothenate <=> ADP + D-4'-Phosphopantothenate (R03018, EC 2.7.1.33). Catalysed by type III pantothenate kinase: N0B40_14760.
2. D-4'-Phosphopantothenate <=> (R)-4'-Phosphopantothenoyl-L-cysteine. CTP + D-4'-Phosphopantothenate + L-Cysteine <=> CMP + Diphosphate + (R)-4'-Phosphopantothenoyl-L-cysteine (R04231, EC 6.3.2.5). Catalysed by phosphopantothenoylcysteine decarboxylase / phosphopantothenate---cysteine ligase: coaBC (N0B40_16855).
3. (R)-4'-Phosphopantothenoyl-L-cysteine <=> Pantetheine 4'-phosphate. (R)-4'-Phosphopantothenoyl-L-cysteine <=> Pantetheine 4'-phosphate + CO2 (R03269, EC 4.1.1.36). Catalysed by phosphopantothenoylcysteine decarboxylase / phosphopantothenate---cysteine ligase: coaBC.
4. Pantetheine 4'-phosphate <=> Dephospho-CoA. ATP + Pantetheine 4'-phosphate <=> Diphosphate + Dephospho-CoA (R03035, EC 2.7.7.3). Catalysed by pantetheine-phosphate adenylyltransferase: coaD (N0B40_12315).
5. Dephospho-CoA <=> CoA. ATP + Dephospho-CoA <=> ADP + CoA (R00130, EC 2.7.1.24). Catalysed by dephospho-CoA kinase: coaE (N0B40_18395).

[Reaction sequence 22]
1. Pimeloyl-[acyl-carrier protein] <=> 8-Amino-7-oxononanoate. Pimeloyl-[acyl-carrier protein] + L-Alanine <=> 8-Amino-7-oxononanoate + Acyl-carrier protein + CO2 (R10124, EC 2.3.1.47). Catalysed by 8-amino-7-oxononanoate synthase: N0B40_06045.
2. New starting compound: Pimeloyl-CoA <=> 8-Amino-7-oxononanoate. Pimeloyl-CoA + L-Alanine <=> 8-Amino-7-oxononanoate + CoA + CO2 (R03210, EC 2.3.1.47). Catalysed by 8-amino-7-oxononanoate synthase: N0B40_06045.
3. 8-Amino-7-oxononanoate <=> 7,8-Diaminononanoate. S-Adenosyl-L-methionine + 8-Amino-7-oxononanoate <=> S-Adenosyl-4-methylthio-2-oxobutanoate + 7,8-Diaminononanoate (R03231, EC 2.6.1.62). Catalysed by adenosylmethionine---8-amino-7-oxononanoate aminotransferase: bioA (N0B40_06030).
4. 7,8-Diaminononanoate <=> Dethiobiotin. ATP + 7,8-Diaminononanoate + CO2 <=> ADP + Orthophosphate + Dethiobiotin (R03182, EC 6.3.3.3). Catalysed by dethiobiotin synthetase: bioD (N0B40_06040).
5. Dethiobiotin <=> Biotin. Dethiobiotin + Sulfur donor + 2 S-Adenosyl-L-methionine + 2 e- + 2 H+ <=> Biotin + 2 L-Methionine + 2 5'-Deoxyadenosine (R01078, EC 2.8.1.6). Catalysed by biotin synthase: bioB (N0B40_06035).

[Reaction sequence 23]
1. IMP <=> N6-(1,2-Dicarboxyethyl)-AMP. GTP + IMP + L-Aspartate <=> GDP + Orthophosphate + N6-(1,2-Dicarboxyethyl)-AMP (R01135, EC 6.3.4.4). Catalysed by adenylosuccinate synthase: N0B40_01905, N0B40_16075.
2. N6-(1,2-Dicarboxyethyl)-AMP <=> AMP. N6-(1,2-Dicarboxyethyl)-AMP <=> Fumarate + AMP (R01083, EC 4.3.2.2). Catalysed by adenylosuccinate lyase: purB.
3. AMP <=> ADP. ATP + AMP <=> 2 ADP (R00127, EC 2.7.4.3). Catalysed by adenylate kinase: N0B40_01865.
4. ADP <=> ATP. ATP + NDP <=> ADP + Nucleoside triphosphate (R00331, EC 2.7.4.6). Catalysed by nucleoside-diphosphate kinase: N0B40_07480.

[Reaction sequence 24]
1. D-Ribulose 5-phosphate <=> D-Arabinose 5-phosphate. D-Arabinose 5-phosphate <=> D-Ribulose 5-phosphate (R01530, EC 5.3.1.13). Catalysed by arabinose-5-phosphate isomerase: N0B40_04690.
2. D-Arabinose 5-phosphate <=> 3-Deoxy-D-manno-octulosonate 8-phosphate. 3-Deoxy-D-manno-octulosonate 8-phosphate + Orthophosphate <=> Phosphoenolpyruvate + D-Arabinose 5-phosphate + H2O (R03254, EC 2.5.1.55). Catalysed by 2-dehydro-3-deoxyphosphooctonate aldolase (KDO 8-P synthase): kdsA (N0B40_05550).
3. 3-Deoxy-D-manno-octulosonate 8-phosphate <=> 3-Deoxy-D-manno-octulosonate. 3-Deoxy-D-manno-octulosonate 8-phosphate + H2O <=> 3-Deoxy-D-manno-octulosonate + Orthophosphate (R03350, EC 3.1.3.45). Catalysed by 3-deoxy-D-manno-octulosonate 8-phosphate phosphatase (KDO 8-P phosphatase): N0B40_16010.
4. 3-Deoxy-D-manno-octulosonate <=> CMP-3-deoxy-D-manno-octulosonate. CTP + 3-Deoxy-D-manno-octulosonate <=> Diphosphate + CMP-3-deoxy-D-manno-octulosonate (R03351, EC 2.7.7.38). Catalysed by 3-deoxy-manno-octulosonate cytidylyltransferase (CMP-KDO synthetase): kdsB (N0B40_05450).

[Reaction sequence 25 (genes listed for only part of it)]
1. L-Histidine <=> Urocanate. L-Histidine <=> Urocanate + Ammonia (R01168, EC 4.3.1.3). Catalysed by histidine ammonia-lyase: hutH (N0B40_12425), N0B40_17440.
2. Urocanate <=> 4-Imidazolone-5-propanoate. 4-Imidazolone-5-propanoate <=> Urocanate + H2O (R02914, EC 4.2.1.49). Catalysed by urocanate hydratase: N0B40_03655.
3. 4-Imidazolone-5-propanoate <=> N-Formimino-L-glutamate. 4-Imidazolone-5-propanoate + H2O <=> N-Formimino-L-glutamate (R02288, EC 3.5.2.7). Catalysed by imidazolonepropionase: hutI (N0B40_18415).
4. N-Formimino-L-glutamate <=> N-Formyl-L-glutamate. Reaction R02286. No gene is listed for this step.
5. N-Formyl-L-glutamate <=> L-Glutamate. Reaction R00525. No gene is listed for this step.
Alternative to steps 4-5: N-Formimino-L-glutamate <=> L-Glutamate. N-Formimino-L-glutamate + H2O <=> L-Glutamate + Formamide (R02285, EC 3.5.3.8). Catalysed by formiminoglutamase: hutG (N0B40_18425).

[Reaction sequence 26]
1. Glycine + Lipoylprotein <=> [Protein]-S8-aminomethyldihydrolipoyllysine + CO2 (R03425, EC 1.4.4.2). Catalysed by glycine cleavage system P protein (glycine dehydrogenase): gcvP (N0B40_03910).
2. [Protein]-S8-aminomethyldihydrolipoyllysine + Tetrahydrofolate <=> Dihydrolipoylprotein + 5,10-Methylenetetrahydrofolate + Ammonia (R04125, EC 2.1.2.10). Catalysed by glycine cleavage system T protein (aminomethyltransferase): gcvT (N0B40_08615).
3. Dihydrolipoylprotein <=> Lipoylprotein. Dihydrolipoylprotein + NAD+ <=> Lipoylprotein + NADH + H+ (R03815, EC 1.8.1.4). Catalysed by dihydrolipoyl dehydrogenase: lpdA.
4. From the substrate of step 2: Glycine + Tetrahydrofolate <=> Ammonia + 5,10-Methylenetetrahydrofolate. Glycine + Tetrahydrofolate + NAD+ <=> 5,10-Methylenetetrahydrofolate + Ammonia + CO2 + NADH + H+ (R01221, EC 1.4.1.27). Catalysed by glycine cleavage system P protein (glycine dehydrogenase): gcvP; dihydrolipoyl dehydrogenase: lpdA; glycine cleavage system T protein (aminomethyltransferase): gcvT; glycine cleavage system H protein: gcvH (N0B40_12555).

[Reaction sequence 27]
1. D-Galactose <=> alpha-D-Galactose (R10619, EC 5.1.3.3). Catalysed by aldose 1-epimerase: N0B40_04145.
2. alpha-D-Galactose <=> alpha-D-Galactose 1-phosphate. ATP + alpha-D-Galactose <=> ADP + alpha-D-Galactose 1-phosphate (R01092, EC 2.7.1.6). Catalysed by galactokinase: galK (N0B40_04210).
3. alpha-D-Galactose 1-phosphate + UDP-glucose <=> UDP-alpha-D-galactose + D-Glucose 1-phosphate. UDP-glucose + alpha-D-Galactose 1-phosphate <=> D-Glucose 1-phosphate + UDP-alpha-D-galactose (R00955, EC 2.7.7.12). Catalysed by UDPglucose--hexose-1-phosphate uridylyltransferase: N0B40_04215.
4. UDP-alpha-D-galactose <=> UDP-glucose. UDP-glucose <=> UDP-alpha-D-galactose (R00291, EC 5.1.3.2). Catalysed by UDP-glucose 4-epimerase: galE (N0B40_08290).

[Reaction sequence 28]
1. 3-Methyl-2-oxobutanoic acid + Acetyl-CoA <=> alpha-Isopropylmalate. alpha-Isopropylmalate + CoA <=> Acetyl-CoA + 3-Methyl-2-oxobutanoic acid + H2O (R01213, EC 2.3.3.13). Catalysed by 2-isopropylmalate synthase: N0B40_06520.
2. alpha-Isopropylmalate => (2R,3S)-3-Isopropylmalate. alpha-Isopropylmalate <=> 2-Isopropylmaleate + H2O (R03968, EC 4.2.1.33). Catalysed by 3-isopropylmalate/(R)-2-methylmalate dehydratase large subunit: leuC (N0B40_06515); 3-isopropylmalate/(R)-2-methylmalate dehydratase small subunit: leuD (N0B40_06510). Then: (2R,3S)-3-Isopropylmalate <=> 2-Isopropylmaleate + H2O (R04001, EC 4.2.1.33). Catalysed by 3-isopropylmalate/(R)-2-methylmalate dehydratase large subunit: leuC; 3-isopropylmalate/(R)-2-methylmalate dehydratase small subunit: leuD.
3. (2R,3S)-3-Isopropylmalate <=> 4-Methyl-2-oxopentanoate. (2R,3S)-3-Isopropylmalate + NAD+ <=> (2S)-2-Isopropyl-3-oxosuccinate + NADH + H+ (R04426, EC 1.1.1.85). Catalysed by 3-isopropylmalate dehydrogenase: leuB (N0B40_06505). Then: 4-Methyl-2-oxopentanoate + CO2 <=> (2S)-2-Isopropyl-3-oxosuccinate (R01652). Non-enzymatic.

[Reaction sequence 29 (genes listed for only part of it)]
1. Acetyl-CoA <=> Malonyl-CoA. ATP + Acetyl-CoA + HCO3- <=> ADP + Orthophosphate + Malonyl-CoA (R00742, EC 6.4.1.2). Catalysed by acetyl-CoA carboxylase, biotin carboxylase subunit: accC (N0B40_18055); acetyl-CoA carboxylase carboxyl transferase subunit alpha: N0B40_17990; acetyl-CoA carboxylase carboxyl transferase subunit beta: accD (N0B40_15660); acetyl-CoA carboxylase biotin carboxyl carrier protein: accB (N0B40_18060).
2. Malonyl-CoA <=> Malonyl-[acyl-carrier protein]. Malonyl-CoA + Acyl-carrier protein <=> CoA + Malonyl-[acyl-carrier protein] (R01626, EC 2.3.1.39). Catalysed by [acyl-carrier-protein] S-malonyltransferase: fabD (N0B40_13880).
3. From the substrate of step 1: Acetyl-CoA <=> Acetyl-[acyl-carrier protein]. Reaction R01624. No gene is listed for this step.
4. Acetyl-[acyl-carrier protein] + Malonyl-[acyl-carrier protein] <=> Acetoacetyl-[acp]. Reaction R04355 (N0B40_17450, fabF, N0B40_17515), as in step 1 of reaction sequence 1.
Alternative to steps 3-4: Acetyl-CoA + Malonyl-[acyl-carrier protein] <=> Acetoacetyl-[acp]. Acetyl-CoA + Malonyl-[acyl-carrier protein] <=> Acetoacetyl-[acp] + CoA + CO2 (R10707, EC 2.3.1.180). Catalysed by 3-oxoacyl-[acyl-carrier-protein] synthase III: N0B40_02130, N0B40_06920, N0B40_08695, N0B40_13960, N0B40_14125, N0B40_17575.

[Reaction sequence 30]
1. D-Glucose 1-phosphate <=> dTDP-glucose. dTTP + D-Glucose 1-phosphate <=> Diphosphate + dTDP-glucose (R02328, EC 2.7.7.24). Catalysed by glucose-1-phosphate thymidylyltransferase: N0B40_12960, rfbA (N0B40_13940).
2. dTDP-glucose <=> dTDP-4-oxo-6-deoxy-D-glucose. dTDP-glucose <=> dTDP-4-oxo-6-deoxy-D-glucose + H2O (R06513, EC 4.2.1.46). Catalysed by dTDP-glucose 4,6-dehydratase: rfbB (N0B40_13935).
3. dTDP-4-oxo-6-deoxy-D-glucose <=> dTDP-4-dehydro-beta-L-rhamnose (R06514, EC 5.1.3.13). Catalysed by dTDP-4-dehydrorhamnose 3,5-epimerase: rfbC (N0B40_00680).
4. dTDP-4-dehydro-beta-L-rhamnose <=> dTDP-L-rhamnose. dTDP-L-rhamnose + NADP+ <=> dTDP-4-dehydro-beta-L-rhamnose + NADPH + H+ (R02777, EC 1.1.1.133). Catalysed by dTDP-4-dehydrorhamnose reductase: rfbD (N0B40_17665).

[Reaction sequence 31]
1. Octanoyl-[acp] <=> [Lipoyl-carrier protein E2]-N6-octanoyl-L-lysine. Octanoyl-[acp] + Lipoyl-carrier protein E2 <=> [Lipoyl-carrier protein E2]-N6-octanoyl-L-lysine + Acyl-carrier protein (R12427, EC 2.3.1.181). Catalysed by lipoyl(octanoyl) transferase: lipB (N0B40_08840).
2. [Lipoyl-carrier protein E2]-N6-octanoyl-L-lysine <=> Enzyme N6-(dihydrolipoyl)lysine. [Lipoyl-carrier protein E2]-N6-octanoyl-L-lysine + [Fe-S] cluster scaffold protein carrying a [4Fe-4S]2+ cluster + 2 S-Adenosyl-L-methionine + 2 Reduced [2Fe-2S] ferredoxin + 8 H+ <=> Enzyme N6-(dihydrolipoyl)lysine + [Fe-S] cluster scaffold protein + 2 Hydrogen sulfide + 4 Fe2+ + 2 L-Methionine + 2 5'-Deoxyadenosine + 2 Oxidized [2Fe-2S] ferredoxin (R12423, EC 2.8.1.8). Catalysed by lipoyl synthase: lipA (N0B40_10180).
3. From the substrate of step 1: Octanoyl-[acp] <=> [Glycine cleavage system H]-N6-octanoyl-L-lysine. Octanoyl-[acp] + Glycine cleavage system H <=> [Glycine cleavage system H]-N6-octanoyl-L-lysine + Acyl-carrier protein (R12428, EC 2.3.1.181). Catalysed by lipoyl(octanoyl) transferase: lipB.
4. [Glycine cleavage system H]-N6-octanoyl-L-lysine <=> Dihydrolipoylprotein. [Glycine cleavage system H]-N6-octanoyl-L-lysine + [Fe-S] cluster scaffold protein carrying a [4Fe-4S]2+ cluster + 2 S-Adenosyl-L-methionine + 2 Reduced [2Fe-2S] ferredoxin + 8 H+ <=> Dihydrolipoylprotein + [Fe-S] cluster scaffold protein + 2 Hydrogen sulfide + 4 Fe2+ + 2 L-Methionine + 2 5'-Deoxyadenosine + 2 Oxidized [2Fe-2S] ferredoxin (R12424, EC 2.8.1.8). Catalysed by lipoyl synthase: lipA.

[Reaction sequence 32]
1. UDP-N-acetyl-alpha-D-glucosamine <=> UDP-2-acetamido-2,6-dideoxy-beta-L-arabino-hexos-4-ulose. UDP-N-acetyl-alpha-D-glucosamine <=> UDP-2-acetamido-2,6-dideoxy-beta-L-arabino-hexos-4-ulose + H2O (R09697, EC 4.2.1.115). Catalysed by UDP-N-acetylglucosamine 4,6-dehydratase: N0B40_00640.
2. UDP-2-acetamido-2,6-dideoxy-beta-L-arabino-hexos-4-ulose <=> UDP-2-acetamido-2,6-dideoxy-beta-L-lyxo-4-hexulose (R12553, EC 1.1.1.367). Catalysed by UDP-2-acetamido-2,6-beta-L-arabino-hexul-4-ose reductase: N0B40_00650.
3. UDP-2-acetamido-2,6-dideoxy-beta-L-lyxo-4-hexulose <=> UDP-2-acetamido-2,6-dideoxy-beta-L-talose. UDP-2-acetamido-2,6-dideoxy-beta-L-lyxo-4-hexulose + NADPH + H+ <=> UDP-2-acetamido-2,6-dideoxy-beta-L-talose + NADP+ (R12552, EC 1.1.1.367). Catalysed by UDP-2-acetamido-2,6-beta-L-arabino-hexul-4-ose reductase: N0B40_00650.
4. UDP-2-acetamido-2,6-dideoxy-beta-L-talose <=> UDP-N-acetyl-beta-L-fucosamine (R10676, EC 5.1.3.28). Catalysed by UDP-N-acetyl-L-fucosamine synthase: wecB (N0B40_00660).

[Reaction sequence 33]
1. L-Ornithine <=> L-Glutamate 5-semialdehyde. L-Ornithine + 2-Oxoglutarate <=> L-Glutamate 5-semialdehyde + L-Glutamate (R00667, EC 2.6.1.13). Catalysed by ornithine--oxo-acid transaminase: rocD (N0B40_18045).
2. L-Glutamate 5-semialdehyde <=> (S)-1-Pyrroline-5-carboxylate. L-Glutamate 5-semialdehyde <=> (S)-1-Pyrroline-5-carboxylate + H2O (R03314). Non-enzymatic.
3. (S)-1-Pyrroline-5-carboxylate <=> L-Proline. L-Proline + NAD+ <=> (S)-1-Pyrroline-5-carboxylate + NADH + H+ (R01248, EC 1.5.1.2). Catalysed by pyrroline-5-carboxylate reductase: proC (N0B40_19765). Alternatively: L-Proline + NADP+ <=> (S)-1-Pyrroline-5-carboxylate + NADPH + H+ (R01251, EC 1.5.1.2). Catalysed by pyrroline-5-carboxylate reductase: proC.
4. L-Proline <=> (S)-1-Pyrroline-5-carboxylate. L-Proline + Quinone <=> (S)-1-Pyrroline-5-carboxylate + Hydroquinone (R01253, EC 1.5.5.2). Catalysed by proline dehydrogenase: N0B40_05290.

[Reaction sequence 34]
1. UDP-N-acetyl-alpha-D-glucosamine <=> UDP-N-acetyl-2-amino-2-deoxy-D-glucuronate. UDP-N-acetyl-alpha-D-glucosamine + 2 NAD+ + H2O <=> UDP-N-acetyl-2-amino-2-deoxy-D-glucuronate + 2 NADH + 2 H+ (R00421, EC 1.1.1.136). Catalysed by UDP-N-acetyl-D-glucosamine/UDP-N-acetyl-D-galactosamine dehydrogenase: N0B40_00575, N0B40_04275.
2. UDP-N-acetyl-2-amino-2-deoxy-D-glucuronate <=> UDP-N-acetyl-D-galactosaminuronic acid (R08706, EC 5.1.3.45). Catalysed by UDP-N-acetylglucosamine/UDP-N-acetyl-alpha-D-glucosaminouronate 4-epimerase: N0B40_04270.
3. From the substrate of step 1: UDP-N-acetyl-alpha-D-glucosamine <=> UDP-N-acetyl-D-galactosamine (R00418, EC 5.1.3.7). Catalysed by UDP-N-acetylglucosamine/UDP-N-acetyl-alpha-D-glucosaminouronate 4-epimerase: N0B40_04270.
4. UDP-N-acetyl-D-galactosamine <=> UDP-N-acetyl-D-galactosaminuronic acid. UDP-N-acetyl-D-galactosamine + 2 NAD+ + H2O <=> UDP-N-acetyl-D-galactosaminuronic acid + 2 NADH + 2 H+ (R06894, EC 1.1.1.-). Catalysed by UDP-N-acetyl-D-glucosamine/UDP-N-acetyl-D-galactosamine dehydrogenase: N0B40_00575, N0B40_04275.

[Reaction sequence 35]
1. Dimethylallyl diphosphate + Isopentenyl diphosphate <=> Geranyl diphosphate. Dimethylallyl diphosphate + Isopentenyl diphosphate <=> Diphosphate + Geranyl diphosphate (R01658, EC 2.5.1.1). Catalysed by geranylgeranyl diphosphate synthase, type II: N0B40_01820.
2. Geranyl diphosphate + Isopentenyl diphosphate <=> trans,trans-Farnesyl diphosphate. Geranyl diphosphate + Isopentenyl diphosphate <=> Diphosphate + trans,trans-Farnesyl diphosphate (R02003, EC 2.5.1.10). Catalysed by geranylgeranyl diphosphate synthase, type II: N0B40_01820.
3. trans,trans-Farnesyl diphosphate + Isopentenyl diphosphate <=> Geranylgeranyl diphosphate. trans,trans-Farnesyl diphosphate + Isopentenyl diphosphate <=> Diphosphate + Geranylgeranyl diphosphate (R02061, EC 2.5.1.29). Catalysed by geranylgeranyl diphosphate synthase, type II: N0B40_01820.

[Reaction sequence 36]
1. Phosphatidate <=> CDP-diacylglycerol. CTP + Phosphatidate <=> Diphosphate + CDP-diacylglycerol (R01799, EC 2.7.7.41). Catalysed by phosphatidate cytidylyltransferase: N0B40_14410.
2. CDP-diacylglycerol <=> Phosphatidylserine. CDP-diacylglycerol + L-Serine <=> CMP + Phosphatidylserine (R01800, EC 2.7.8.8). Catalysed by CDP-diacylglycerol---serine O-phosphatidyltransferase: N0B40_00025.
3. Phosphatidylserine <=> Phosphatidylethanolamine. Phosphatidylserine <=> Phosphatidylethanolamine + CO2 (R02055, EC 4.1.1.65). Catalysed by phosphatidylserine decarboxylase: N0B40_14405.

[Reaction sequence 37 (genes listed for only part of it)]
1. D-Glucose 1-phosphate <=> UDP-glucose. Reaction R00289. No gene is listed for this step.
2. UDP-glucose <=> Amylose. Reaction R00292. No gene is listed for this step.
3. From the substrate of step 1: D-Glucose 1-phosphate <=> ADP-glucose. ATP + D-Glucose 1-phosphate <=> Diphosphate + ADP-glucose (R00948, EC 2.7.7.27). Catalysed by glucose-1-phosphate adenylyltransferase: N0B40_04950.
4. ADP-glucose <=> Amylose. ADP-glucose + Amylose <=> ADP + Amylose (R02421, EC 2.4.1.21). Catalysed by starch synthase: N0B40_04940, N0B40_11430.
5. Amylose <=> Starch (R02110, EC 2.4.1.18). Catalysed by 1,4-alpha-glucan branching enzyme: glgB (N0B40_04930).

[Reaction sequence 38]
1. L-Serine <=> O-Acetyl-L-serine. L-Serine + Acetyl-CoA <=> O-Acetyl-L-serine + CoA (R00586, EC 2.3.1.30). Catalysed by serine O-acetyltransferase: N0B40_14140, N0B40_15460.
2. O-Acetyl-L-serine + Hydrogen sulfide <=> L-Cysteine. O-Acetyl-L-serine + Hydrogen sulfide <=> L-Cysteine + Acetate (R00897, EC 2.5.1.47). Catalysed by cysteine synthase: cysK (N0B40_15455).

This pathway is Metabolic pathways - Chryseobacterium oranimense.
KEGG pathway cora01100
